One subsystem of Leptolyngbya_sp.O-77 (paromita98/RECONSTRUCTION-OF-GENOME-SCALE-METABOLIC-MODEL), a genome-scale metabolic model of an organism or community that the file does not name: 3 reactions and 1 gene.

reaction | equation | compartment | EC | gene rule | PMID
Sulfur:oxygen oxidoreductase | H2O + O2 + S → H+ + Sulfite | cytosol | 1.13.11.18 | NZ_AP017367_1_5266299_5266964 | -
S-sulfanylglutathione:oxygen oxidoreductase | H2O + O2 + S-Sulfanylglutathione → 2 H+ + GSH + Sulfite | cytosol | 1.13.11.18 | NZ_AP017367_1_5266299_5266964 | -
R08677 | H+ + GSH + S ⇌ S-Sulfanylglutathione | cytosol | 1.13.11.18 | NZ_AP017367_1_5266299_5266964 | -

Subsystem: sulfur oxidation I (aerobic)